Peptidoglycan biosynthesis in Campylobacter fetus subsp. testudinum Sp3
Subsystem of 1244529.3 (emmamglass/PATHGENN), a genome-scale metabolic model of Campylobacter fetus subsp. testudinum Sp3. It holds 6 reactions and 6 genes.
The model file names no subsystems; reactions are grouped by the subsystem or pathway that their identifiers have in BiGG, VMH, KEGG or MetaCyc, so a group may be only a fragment of its pathway.
The model names genes by KEGG entries, such as net:Neut_0907. These are probably homologs, not this organism's own genes.

1. Udp-N-Acetylmuramoyl-L-Alanyl-D-Glutamyl-L-Lysine:Alanyl-D-Alanine Ligase (Adp-Forming) (rxn03140_c), EC 6.3.2.10
   UDP-N-acetylmuramoyl-L-alanyl-D-glutamyl-L-lysine + ATP + Ala-Ala <-> UDP-N-acetylmuramoyl-L-alanyl-D-glutamyl-L-lysyl-D-alanyl-D-alanine + ADP + Phosphate + H+  (cytosol)
   Genes: net:Neut_0907 or hmo:HM1_1592 or camp:CFT03427_0805

2. Undecaprenyl-diphosphate phosphohydrolase (rxn03901_c), EC 3.6.1.27
   Bactoprenyl diphosphate + H2O -> Undecaprenylphosphate + Phosphate + 2 H+  (cytosol)
   Genes: cfp:CR44_06115

3. Udpmurac(Oyl-L-Ala-D-Gamma-Glu-L-Lys-D-Ala-D-Ala):Undecaprenyl-Phosphate Phospho-N-Acetylmuramoyl-Pentapeptide-Transferase (rxn03903_c), EC 2.7.8.13
   UDPMurAc(oyl-L-Ala-D-gamma-Glu-L-Lys-D-Ala-D-Ala) + Undecaprenylphosphate <-> MurAc(oyl-L-Ala-D-gamma-Glu-L-Lys-D-Ala-D-Ala)-diphospho- undecaprenol + UMP  (cytosol)
   Genes: camp:CFT03427_1323

4. Udp-N-Acetylmuramoyl-L-Alanyl-Gamma-D-Glutamyl-Meso-2,6-Diaminopimeloyl-D-Alanyl-D-Alanine:Undecaprenyl-Phosphate Phospho-N-Acetylmuramoyl-Pentapeptide-Transferase (rxn03904_c), EC 2.7.8.13
   Undecaprenylphosphate + UDP-N-acetylmuramoyl-L-alanyl-D-glutamyl-6-carboxy-L-lysyl-D-alanyl- D-alanine <-> UMP + Undecaprenyl-diphospho-N-acetylmuramoyl-L-alanyl-D-glutamyl-meso-2-6-diaminopimeloyl-D-alanyl-D-alanine  (cytosol)
   Genes: camp:CFT03427_1323

5. Udp-N-Acetyl-D-Glucosamine:Undecaprenyl-Diphospho-N-Acetylmuramoyl-L-Alanyl-Gamma-D-Glutamyl-Meso-2,6-Diaminopimeloyl-D-Alanyl-D-Alanine 4-Beta-N-Acetylglucosaminlytransferase (rxn03408_c), EC 2.4.1.227
   Undecaprenyl-diphospho-N-acetylmuramoyl-L-alanyl-D-glutamyl-meso-2-6-diaminopimeloyl-D-alanyl-D-alanine + UDP-N-acetylglucosamine <-> Undecaprenyl-diphospho-N-acetylmuramoyl--N-acetylglucosamine-L-ala-D-glu-meso-2-6-diaminopimeloyl-D-ala-D-ala + UDP  (cytosol)
   Genes: camp:CFT03427_0842

6. Udp-N-Acetyl-D-Glucosamine:N-Acetyl-Alpha-D-Muramyl(Oyl-L-Ala-Gamma-D-Glu-L-Lys-D-Ala-D-Ala)-Diphosphoundecaprenol 4-Beta-N-Acetylglucosaminlytransferase (rxn03933_c), EC 2.4.1.227
   MurAc(oyl-L-Ala-D-gamma-Glu-L-Lys-D-Ala-D-Ala)-diphospho- undecaprenol + UDP-N-acetylglucosamine <-> Undecaprenyl-diphospho-N-acetylmuramoyl-(N-acetylglucosamine)-L-alanyl-gamma-D-glutamyl-L-lysyl-D-alanyl-D-alanine + UDP  (cytosol)
   Genes: camp:CFT03427_0842

Genes: net:Neut_0907, hmo:HM1_1592, camp:CFT03427_0805, cfp:CR44_06115, camp:CFT03427_0842, camp:CFT03427_1323